Pathway: Ubiquinone and other terpenoid-quinone biosynthesis - Aeromonas sp. CU5
KEGG pathway aem00130
Organism: Aeromonas sp. CU5 (Prokaryotes > Bacteria > other Gammaproteobacteria > Aeromonas)
Genes are placed on KEGG's reference pathway by orthology. The organism may not use every step.
Class: Metabolism > Metabolism of cofactors and vitamins

Ubiquinone (UQ), also called coenzyme Q, and plastoquinone (PQ) are electron carriers in oxidative phosphorylation and photosynthesis, respectively. The quinoid nucleus of ubiquinone is derived from the shikimate pathway; 4-hydroxybenzoate is directly formed from chorismate in bacteria, while it can be formed from either chorismate or tyrosine in yeast. The following biosynthesis of terpenoid moiety involves reactions of prenylation, decarboxylation, and three hydroxylations alternating with three methylations. The order of these reactions are somewhat different between bacteria and yeast. Phylloquinone (vitamin K1), menaquinone (vitamin K2), and tocopherol (vitamin E) are fat-soluble vitamins. Phylloquinone is a compound present in all photosynthetic plants serving as a cofactor for photosystem I-mediated electron transport. Menaquinone is an obligatory component of the electron-transfer pathway in bacteria.

[Menaquinone biosynthesis, chorismate (+ polyprenyl-PP) => menaquinol (module M00116, complete in this genome)]
1. Chorismate <=> Isochorismate (R01717, EC 5.4.4.2). Catalysed by menaquinone-specific isochorismate synthase: CK911_14170.
2. Isochorismate => 2-Succinyl-5-enolpyruvyl-6-hydroxy-3-cyclohexene-1-carboxylate. Isochorismate + 2-Oxoglutarate <=> 2-Succinyl-5-enolpyruvyl-6-hydroxy-3-cyclohexene-1-carboxylate + CO2 (R08165, EC 2.2.1.9). Catalysed by 2-succinyl-5-enolpyruvyl-6-hydroxy-3-cyclohexene-1-carboxylate synthase: CK911_14175.
3. 2-Succinyl-5-enolpyruvyl-6-hydroxy-3-cyclohexene-1-carboxylate => (1R,6R)-6-Hydroxy-2-succinylcyclohexa-2,4-diene-1-carboxylate. 2-Succinyl-5-enolpyruvyl-6-hydroxy-3-cyclohexene-1-carboxylate <=> (1R,6R)-6-Hydroxy-2-succinylcyclohexa-2,4-diene-1-carboxylate + Pyruvate (R08166, EC 4.2.99.20). Catalysed by 2-succinyl-6-hydroxy-2,4-cyclohexadiene-1-carboxylate synthase: CK911_14180.
4. (1R,6R)-6-Hydroxy-2-succinylcyclohexa-2,4-diene-1-carboxylate => 2-Succinylbenzoate. 2-Succinylbenzoate + H2O <=> (1R,6R)-6-Hydroxy-2-succinylcyclohexa-2,4-diene-1-carboxylate (R04031, EC 4.2.1.113). Catalysed by o-succinylbenzoate synthase: CK911_14190.
5. 2-Succinylbenzoate => 2-Succinylbenzoyl-CoA. ATP + 2-Succinylbenzoate + CoA <=> AMP + Diphosphate + 2-Succinylbenzoyl-CoA (R04030, EC 6.2.1.26). Catalysed by o-succinylbenzoate---CoA ligase: CK911_14195.
6. 2-Succinylbenzoyl-CoA <=> 1,4-Dihydroxy-2-naphthoyl-CoA. 2-Succinylbenzoyl-CoA <=> 1,4-Dihydroxy-2-naphthoyl-CoA + H2O (R07263, EC 4.1.3.36). Catalysed by naphthoate synthase: CK911_14185.
7. 1,4-Dihydroxy-2-naphthoyl-CoA => 1,4-Dihydroxy-2-naphthoate. 1,4-Dihydroxy-2-naphthoyl-CoA + H2O <=> 1,4-Dihydroxy-2-naphthoate + CoA (R07262, EC 3.1.2.28). Catalysed by 1,4-dihydroxy-2-naphthoyl-CoA hydrolase: CK911_04990.
8. 1,4-Dihydroxy-2-naphthoate + all-trans-Polyprenyl diphosphate => Demethylmenaquinol. all-trans-Polyprenyl diphosphate + 1,4-Dihydroxy-2-naphthoate <=> Demethylmenaquinol + Diphosphate + CO2 (R10757, EC 2.5.1.74). Catalysed by 1,4-dihydroxy-2-naphthoate polyprenyltransferase: CK911_14165.
9. Demethylmenaquinol => Menaquinol. Demethylmenaquinol + S-Adenosyl-L-methionine <=> Menaquinol + S-Adenosyl-L-homocysteine (R09736, EC 2.1.1.163). Catalysed by demethylmenaquinone methyltransferase / 2-methoxy-6-polyprenyl-1,4-benzoquinol methylase: CK911_17045.

[Ubiquinone biosynthesis, prokaryotes, chorismate (+ polyprenyl-PP) => ubiquinol (module M00117, complete in this genome)]
1. Chorismate <=> 4-Hydroxybenzoate. 4-Hydroxybenzoate + Pyruvate <=> Chorismate (R01302, EC 4.1.3.40). Catalysed by chorismate lyase: CK911_16570.
2. 4-Hydroxybenzoate + all-trans-Polyprenyl diphosphate => 4-Hydroxy-3-polyprenylbenzoate. all-trans-Polyprenyl diphosphate + 4-Hydroxybenzoate <=> 4-Hydroxy-3-polyprenylbenzoate + Diphosphate (R05000, EC 2.5.1.39). Catalysed by 4-hydroxybenzoate polyprenyltransferase: ubiA (CK911_16565).
3. 4-Hydroxy-3-polyprenylbenzoate => 2-Polyprenylphenol. 2-Polyprenylphenol + CO2 <=> 4-Hydroxy-3-polyprenylbenzoate (R04985, EC 4.1.1.98). Catalysed by 4-hydroxy-3-polyprenylbenzoate decarboxylase: CK911_16955; flavin prenyltransferase: CK911_13195.
4. 2-Polyprenylphenol => 2-Polyprenyl-6-hydroxyphenol. 2-Polyprenylphenol + NADPH + H+ + Oxygen <=> 2-Polyprenyl-6-hydroxyphenol + NADP+ + H2O (R08768, EC 1.14.13.240). Catalysed by 2-polyprenylphenol 6-hydroxylase: CK911_04585.
5. 2-Polyprenyl-6-hydroxyphenol => 2-Polyprenyl-6-methoxyphenol. 2-Polyprenyl-6-hydroxyphenol + S-Adenosyl-L-methionine <=> 2-Polyprenyl-6-methoxyphenol + S-Adenosyl-L-homocysteine (R08769, EC 2.1.1.222). Catalysed by 2-polyprenyl-6-hydroxyphenyl methylase / 3-demethylubiquinone-9 3-methyltransferase: CK911_07135.
6. 2-Polyprenyl-6-methoxyphenol => 2-Methoxy-6-all-trans-polyprenyl-1,4-benzoquinol. 2-Polyprenyl-6-methoxyphenol + Oxygen <=> 2-Methoxy-6-all-trans-polyprenyl-1,4-benzoquinol + H2O (R12658, EC 1.14.13.-). Catalysed by 2-octaprenyl-6-methoxyphenol hydroxylase: CK911_04580.
7. 2-Methoxy-6-all-trans-polyprenyl-1,4-benzoquinol => 5-Methoxy-2-methyl-3-(all-trans-polyprenyl)benzene-1,4-diol. S-Adenosyl-L-methionine + 2-Methoxy-6-all-trans-polyprenyl-1,4-benzoquinol <=> S-Adenosyl-L-homocysteine + 5-Methoxy-2-methyl-3-(all-trans-polyprenyl)benzene-1,4-diol (R09737, EC 2.1.1.201). Catalysed by demethylmenaquinone methyltransferase / 2-methoxy-6-polyprenyl-1,4-benzoquinol methylase: CK911_17045.
8. 5-Methoxy-2-methyl-3-(all-trans-polyprenyl)benzene-1,4-diol => 3-Demethylubiquinol. 5-Methoxy-2-methyl-3-(all-trans-polyprenyl)benzene-1,4-diol + Reduced acceptor + Oxygen <=> 3-Demethylubiquinol + Acceptor + H2O (R12067, EC 1.14.99.60). Catalysed by 3-demethoxyubiquinol 3-hydroxylase: ubiF (CK911_12455).
9. 3-Demethylubiquinol => Ubiquinol. S-Adenosyl-L-methionine + 3-Demethylubiquinol <=> S-Adenosyl-L-homocysteine + Ubiquinol (R12657, EC 2.1.1.64). Catalysed by 2-polyprenyl-6-hydroxyphenyl methylase / 3-demethylubiquinone-9 3-methyltransferase: CK911_07135.

[Ubiquinone biosynthesis, O2-independent, prokaryotes, chorismate (+ polyprenyl-PP) => ubiquinol (module M00989, complete in this genome)]
1. Chorismate <=> 4-Hydroxybenzoate. Reaction R01302 (CK911_16570), as in step 1 of module M00117.
2. 4-Hydroxybenzoate + all-trans-Polyprenyl diphosphate => 4-Hydroxy-3-polyprenylbenzoate. Reaction R05000 (ubiA), as in step 2 of module M00117.
3. 4-Hydroxy-3-polyprenylbenzoate => 2-Polyprenylphenol. Reaction R04985 (CK911_16955, CK911_13195), as in step 3 of module M00117.
4. 2-Polyprenylphenol => 2-Polyprenyl-6-hydroxyphenol. 2-Polyprenylphenol + Prephenate + Acceptor <=> 2-Polyprenyl-6-hydroxyphenol + Phenylpyruvate + CO2 + Reduced acceptor (R13439, EC 1.97.1.15). Catalysed by 2-(all-trans-polyprenyl)phenol 6-hydroxylase (prephenate) UbiU: CK911_09055; 2-(all-trans-polyprenyl)phenol 6-hydroxylase (prephenate) UbiV: CK911_09060.
5. 2-Polyprenyl-6-hydroxyphenol => 2-Polyprenyl-6-methoxyphenol. Reaction R08769 (CK911_07135), as in step 5 of module M00117.
6. 2-Polyprenyl-6-methoxyphenol => 2-Methoxy-6-all-trans-polyprenyl-1,4-benzoquinol. 2-Polyprenyl-6-methoxyphenol + Prephenate + Acceptor <=> 2-Methoxy-6-all-trans-polyprenyl-1,4-benzoquinol + Phenylpyruvate + CO2 + Reduced acceptor (R13440, EC 1.97.1.15). Catalysed by 2-(all-trans-polyprenyl)phenol 6-hydroxylase (prephenate) UbiU: CK911_09055; 2-(all-trans-polyprenyl)phenol 6-hydroxylase (prephenate) UbiV: CK911_09060.
7. 2-Methoxy-6-all-trans-polyprenyl-1,4-benzoquinol => 5-Methoxy-2-methyl-3-(all-trans-polyprenyl)benzene-1,4-diol. Reaction R09737 (CK911_17045), as in step 7 of module M00117.
8. 5-Methoxy-2-methyl-3-(all-trans-polyprenyl)benzene-1,4-diol => 3-Demethylubiquinol. 5-Methoxy-2-methyl-3-(all-trans-polyprenyl)benzene-1,4-diol + Prephenate + Acceptor <=> 3-Demethylubiquinol + Phenylpyruvate + CO2 + Reduced acceptor (R13441, EC 1.97.1.15). Catalysed by 2-(all-trans-polyprenyl)phenol 6-hydroxylase (prephenate) UbiU: CK911_09055; 2-(all-trans-polyprenyl)phenol 6-hydroxylase (prephenate) UbiV: CK911_09060.
9. 3-Demethylubiquinol => Ubiquinol. Reaction R12657 (CK911_07135), as in step 9 of module M00117.

[Further reactions]
- Links 2-Polyprenyl-3-methyl-6-methoxy-1,4-benzoquinone and 2-Polyprenyl-3-methyl-5-hydroxy-6-methoxy-1,4-benzoquinone. 2-Polyprenyl-3-methyl-6-methoxy-1,4-benzoquinone + Reduced acceptor + Oxygen <=> 2-Polyprenyl-3-methyl-5-hydroxy-6-methoxy-1,4-benzoquinone + Acceptor + H2O (R08775, EC 1.14.13.-). Catalysed by 3-demethoxyubiquinol 3-hydroxylase: ubiF.
- 3-(4-Hydroxyphenyl)pyruvate => Homogentisate. 3-(4-Hydroxyphenyl)pyruvate + Oxygen <=> Homogentisate + CO2 (R02521, EC 1.13.11.27). Catalysed by 4-hydroxyphenylpyruvate dioxygenase: hppD (CK911_04895).
- 2-Polyprenyl-6-methoxyphenol + Oxygen <=> 2-Polyprenyl-6-methoxy-1,4-benzoquinone + H2O (R08773, EC 1.14.13.-). Catalysed by 2-octaprenyl-6-methoxyphenol hydroxylase: CK911_04580.
- 2-Polyprenyl-6-methoxy-1,4-benzoquinone + S-Adenosyl-L-methionine <=> 2-Polyprenyl-3-methyl-6-methoxy-1,4-benzoquinone + S-Adenosyl-L-homocysteine (R08774). Catalysed by demethylmenaquinone methyltransferase / 2-methoxy-6-polyprenyl-1,4-benzoquinol methylase: CK911_17045.

[Other genes on the map]
- CK911_09050: SCP2 domain-containing protein [K24843]

[Compounds on the reference map, across all species]
L-Tyrosine; 4-Hydroxybenzoate; p-Coumaroyl-CoA; Chorismate; Geranyl diphosphate; Geranylgeranyl diphosphate; Ubiquinol; trans-Cinnamate; Homogentisate; 4-Coumarate; Menaquinone; Isochorismate; 3-(4-Hydroxyphenyl)pyruvate; Phylloquinone; alpha-Tocopherol; gamma-Tocopherol; 2-Succinylbenzoate; 4-Hydroxybenzoyl-CoA; 2-Succinylbenzoyl-CoA; Phylloquinol; 1,4-Dihydroxy-2-naphthoate; (R)-3-(4-Hydroxyphenyl)lactate; 4-(beta-D-Glucosyloxy)benzoate; all-trans-Nonaprenyl diphosphate; Phytyl diphosphate; 2-Polyprenylphenol; (1R,6R)-6-Hydroxy-2-succinylcyclohexa-2,4-diene-1-carboxylate; Menaquinol; all-trans-Polyprenyl diphosphate; 4-Hydroxy-3-polyprenylbenzoate; Vitamin K1 epoxide; Spirodilactone; Geranylhydroquinone; 2-Phytyl-1,4-naphthoquinone; delta-Tocopherol; beta-Tocopherol; alpha-Tocotrienol; beta-Tocotrienol; gamma-Tocotrienol; delta-Tocotrienol; 1,4-Dihydroxy-2-naphthoyl-CoA; 2-Methyl-6-phytylquinol; 2,3-Dimethyl-5-phytylquinol; 2-Succinyl-5-enolpyruvyl-6-hydroxy-3-cyclohexene-1-carboxylate; Plastoquinol-9; Futalosine; Dehypoxanthine futalosine; Cyclic dehypoxanthine futalosine; 1,4-Dihydroxy-6-naphthoate; Shikonin; 2-Polyprenyl-6-hydroxyphenol; 2-Polyprenyl-6-methoxyphenol; 3,4-Dihydroxy-5-polyprenylbenzoate; 3-Methoxy-4-hydroxy-5-polyprenylbenzoate; 2-Methyl-6-solanyl-1,4-benzoquinol; Geranyl-hydroxybenzoate; 3''-Hydroxy-geranylhydroquinone; Deoxyshikonin; Dihydroechinofuran; Dihydroshikonofuran; Demethylmenaquinol; 2-Methoxy-6-all-trans-polyprenyl-1,4-benzoquinol; 5-Methoxy-2-methyl-3-(all-trans-polyprenyl)benzene-1,4-diol; 2,3-Epoxymenaquinone; 6-Geranylgeranyl-2-methylbenzene-1,4-diol; 6-Geranylgeranyl-2,3-dimethylbenzene-1,4-diol; 3-[(1-Carboxyvinyl)oxy]benzoate; 6-Amino-6-deoxyfutalosine; Demethylphylloquinol; 3-Demethylubiquinol; 2-Carboxy-1,4-naphthoquinone

[Modules complete in this genome]
- Menaquinone biosynthesis, chorismate (+ polyprenyl-PP) => menaquinol (M00116)
- Ubiquinone biosynthesis, prokaryotes, chorismate (+ polyprenyl-PP) => ubiquinol (M00117)
- Ubiquinone biosynthesis, O2-independent, prokaryotes, chorismate (+ polyprenyl-PP) => ubiquinol (M00989)

[Related pathways]
- Oxidative phosphorylation; Phenylalanine, tyrosine and tryptophan biosynthesis; Terpenoid backbone biosynthesis
